sucrose degradation IV (sucrose phosphorylase) in an organism or community that the file does not name
Subsystem of iMb5G_B1 (SBRG/bigg_models_data), a genome-scale metabolic model of an organism or community that the file does not name. It holds 4 reactions and 3 genes.

- D-glucose 6-phosphate <-> alpha-D-glucose 6-phosphate in the cytoplasm. glucose-6-phosphate 1-epimerase (EC 5.1.3.15), no gene assigned.
- alpha-D-glucose 6-phosphate -> alpha-D-glucose 1-phosphate in the cytoplasm. phosphoglucomutase (EC 5.4.2.2), encoded by (METBU_RS0114625) or (METBU_RS0102340).
- alpha-D-glucose 1-phosphate + beta-D-fructofuranose -> phosphate + sucrose in the cytoplasm. sucrose phosphorylase (EC 2.4.1.7), encoded by METBU_RS0107445.
- ATP + beta-D-fructofuranose <-> H+ + D-fructose 6-phosphate + ADP in the cytoplasm. atp:d-fructose 6-phosphotransferase (EC 2.7.1.4), no gene assigned.